Propanoate metabolism in Staphylococcus pseudintermedius HKU10-03
Subsystem of KBase model GCF_000185885.1, a genome-scale metabolic model of Staphylococcus pseudintermedius HKU10-03. It holds 7 reactions and 5 genes.
The model file names no subsystems; reactions are grouped by the subsystem or pathway that their identifiers have in BiGG, VMH, KEGG or MetaCyc, so a group may be only a fragment of its pathway.

- CoA + 2-Oxobutyrate ⇌ Formate + Propionyl-CoA in the cytosol. propanoyl-CoA:formate C-propanoyltransferase (EC 2.3.1.-, 2.3.1.54), encoded by SPSINT_RS10655.
- Phosphate + Propionyl-CoA ⇌ CoA + Propionyl phosphate in the cytosol. propanoyl-CoA:phosphate propanoyltransferase (EC 2.3.1.-, 2.3.1.222, 2.3.1.8), encoded by SPSINT_RS01500.
- ATP + Propionate ⇌ ADP + Propionyl phosphate in the cytosol. ATP:propanoate phosphotransferase (EC 2.7.2.1, 2.7.2.15), encoded by SPSINT_RS07380.
- ATP + CoA + Propionate ⇌ ADP + Phosphate + Propionyl-CoA in the cytosol. Propanoate:CoA ligase (ADP-forming) (EC 6.2.1.13), encoded by SPSINT_RS07540.
- PPi + Propionyladenylate → ATP + Propionate in the cytosol. ATP:propanoate adenylyltransferase (EC 6.2.1.1, 6.2.1.17), encoded by SPSINT_RS07540.
- CoA + Propionyladenylate → AMP + H+ + Propionyl-CoA in the cytosol. Propionyladenylate:CoA propionyltransferase (EC 6.2.1.1, 6.2.1.17), encoded by SPSINT_RS07540.
- Acetate + Acetoacetyl-CoA ⇌ Acetyl-CoA + Acetoacetate in the cytosol. Acetoacetyl-CoA:acetate CoA-transferase (EC 2.8.3.-, 2.8.3.8), encoded by SPSINT_RS11595.

Genes: SPSINT_RS10655, SPSINT_RS01500, SPSINT_RS07540, SPSINT_RS07380, SPSINT_RS11595